AGORA 1.03 Bacteroides ovatus SD CC 2a: Propanoate metabolism
Organism: Bacteroides ovatus SD CC 2a
5 reactions and 7 genes.

1. Methylmalonyl-CoA mutase (MMM2r)
   Succinyl-CoA <=> (R)-methylmalonyl-CoA(5-)  (cytosol)
   Genes: 702444.3.peg.1091 and 702444.3.peg.1092

2. methylmalonyl-CoA epimerase (MME), EC 5.1.99.1
   (R)-methylmalonyl-CoA(5-) <=> (S)-methylmalonyl-CoA(5-)  (cytosol)
   Genes: 702444.3.peg.1833

3. 2-Oxobutanoate formate lyase (OBTFL), EC 2.3.1, 2.3.1.54
   2-Oxobutanoate + Coenzyme A => Formate + Propanoyl-CoA  (cytosol)
   Genes: 702444.3.peg.4235 and 702444.3.peg.4236

4. Phosphate acetyltransferase (PTA2), EC 2.3.1.222, 2.3.1.8
   hydrogenphosphate + Propanoyl-CoA => Coenzyme A + Propanoyl phosphate  (cytosol)
   Genes: 702444.3.peg.2053

5. Propionate kinase (PPAKr), EC 2.7.2.15
   ADP + Propanoyl phosphate <=> ATP + propionate  (cytosol)
   Genes: 702444.3.peg.2054